One subsystem of AGORA2 Escherichia coli BCE001 MS16, a genome-scale metabolic model of Escherichia coli BCE001 MS16, version 2.01: 30 reactions and 41 genes.

- L-homoserine + Succinyl-CoA => Coenzyme A + O-Succinyl-L-homoserine in the cytosol. homoserine O-succinyltransferase (EC 2.3.1.46), encoded by 1116037.3.4347.peg.
- L-cysteine + O-Succinyl-L-homoserine <=> L-cystathionine + proton + Succinate in the cytosol. O-succinylhomoserine lyase reversible (EC 4.2.99.9), encoded by WP_001352864.1 or ECBCE001MS16_RS22070.
- L-cystathionine + Water => L-homocysteine + Ammonium + Pyruvate in the cytosol. cystathionine b-lyase (EC 4.4.1.8), encoded by 1116037.3.3129_18.peg.
- S-Adenosyl-L-homocysteine + Water <=> Adenosine + L-homocysteine in the cytosol. Adenosylhomocysteinase (EC 3.3.1.1), encoded by WP_001007142.1 or WP_001351729.1.
- L-homocysteine + L-serine => L-cystathionine + Water in the cytosol. Cystathionine Beta-Synthase (EC 4.2.1.22), encoded by 1116037.3.2505_5.peg.
- 5-Methyltetrahydrofolate + L-homocysteine => proton + L-methionine + 5,6,7,8-Tetrahydrofolate in the cytosol. Methionine Synthase (EC 2.1.1.13), encoded by 1116037.3.4354.peg.
- ATP + Water + L-methionine => S-Adenosyl-L-methionine + hydrogenphosphate + Diphosphate in the cytosol. Methionine Adenosyltransferase (EC 2.5.1.6), encoded by ECBCE001MS16_RS15575 or ECBCE001MS16_RS25945.
- 5 Methyltetrahydropteroyltri L glutamate + S-Adenosyl-L-homocysteine + proton <=> S-Adenosyl-L-methionine + Tetrahydropteroyltri L glutamate in the cytosol. Methyltransferase (EC 2.1.1.-), encoded by ECBCE001MS16_RS21440 or WP_000153974.1.
- S-Adenosyl-L-methionine + (S)-Coclaurine <=> S-Adenosyl-L-homocysteine + proton + (S)-N-Methylcoclaurine in the cytosol. S-adenosyl-L-methionine:(S)-coclaurine-N-methyltransferase, encoded by ECBCE001MS16_RS08190 or WP_001286555.1.
- S-Adenosyl-L-homocysteine + Water <=> Adenine + S-Ribosyl-L-homocysteine in the cytosol. S-adenosylhomocysteine nucleosidase reversible (EC 3.2.2.9), encoded by ECBCE001MS16_RS00210 and ECBCE001MS16_RS00210.
- S-Ribosyl-L-homocysteine => 4,5-dihydroxy-2,3-pentanedione + L-homocysteine in the cytosol. S-ribosylhomocysteine cleavage enzyme (EC 4.4.1.21), encoded by ECBCE001MS16_RS14095 or WP_001130210.1.
- 5 Methyltetrahydropteroyltri L glutamate + L-homocysteine => L-methionine + Tetrahydropteroyltri L glutamate in the cytosol. 5 methyltetrahydropteroyltriglutamate homocysteine S methyltransferase (EC 2.1.1.14), encoded by 1116037.3.4194_18.peg.
- Water + L-methionine => 2-Oxobutanoate + Methanethiol + Ammonium in the cytosol. methionine g lyase (EC 4.4.1.11), encoded by ECBCE001MS16_RS10155.
- Water + O-Succinyl-L-homoserine <=> 2-Oxobutanoate + proton + Ammonium + Succinate in the cytosol. O-succinylhomoserine lyase (elimination), reversible (EC 4.2.99.9), encoded by ECBCE001MS16_RS22070 or WP_001352864.1.
- L-methionine <=> 2-Aminobut-2-enoate + Methanethiol in the cytosol. L-methionine methanethiol-lyase, encoded by ECBCE001MS16_RS10155.
- L-Methionine Sulfoxide + Reduced thioredoxin <=> Water + L-methionine + Oxidized thioredoxin in the cytosol. L-methionine-S-oxide reductase, reversible (EC 1.8.4.13, 1.8.4.14), encoded by ECBCE001MS16_RS23360.
- O-Acetyl-L-serine + Reduced thioredoxin + thiosulfate(2-) <=> Acetate + L-cysteine + proton + Sulfite + Oxidized thioredoxin in the cytosol. cysteine synthase (Thiosulfate) (EC 2.5.1.47), encoded by ECBCE001MS16_RS12870.
- L-cysteine + Water => Hydrogen sulfide + Ammonium + Pyruvate in the cytosol. Cysteine Desulfhydrase (EC 4.4.1.1), encoded by WP_000763931.1 or ECBCE001MS16_RS16010.
- O-Acetyl-L-serine + Hydrogen sulfide => Acetate + L-cysteine + proton in the cytosol. cysteine synthase (EC 2.5.1.47), encoded by 1116037.3.2505_5.peg.
- 2-Oxoglutarate + L-cysteine <=> L-glutamate + 3-mercaptopyruvate in the cytosol. Cysteine Transaminase (EC 2.6.1.1, 2.6.1.3), encoded by WP_000612036.1.
- 2-keto-4-methylthiobutyrate + L-glutamate => 2-Oxoglutarate + L-methionine in the cytosol. 2-keto-4-methylthiobutyrate transamination (EC 2.6.1.5, 2.6.1.57), encoded by ECBCE001MS16_RS02645.
- 3-mercaptopyruvate + Sulfite => Pyruvate + thiosulfate(2-) in the cytosol. 3-Mercaptopyruvate:Cyanide Sulfurtransferase (EC 2.8.1.2), encoded by WP_000951213.1 or ECBCE001MS16_RS03850.
- 3-Sulfolactate <=> proton + Pyruvate + Sulfite in the cytosol. 3-sulfolactate bisulfite-lyase, encoded by ECBCE001MS16_RS08730 or WP_001237796.1.
- 3-Mercaptolactate + Nicotinamide adenine dinucleotide <=> proton + 3-mercaptopyruvate + Nicotinamide adenine dinucleotide - reduced in the cytosol. 3-Mercaptolactate:NAD+ Oxidoreductase (EC 1.1.1.27), encoded by ECBCE001MS16_RS20245.
- hydrogen cyanide + 3-mercaptopyruvate => proton + Pyruvate + thiocyanate in the cytosol. 3-Mercaptopyruvate Sulfurtransferase (EC 2.8.1.2), encoded by ECBCE001MS16_RS03850 or WP_000951213.1.
- O-Acetyl-L-homoserine + L-cysteine => Acetate + L-cystathionine + proton in the cytosol. O-Acetyl-L-homoserine succinate-lyase (adding cysteine) (EC 2.5.1.48), encoded by 1116037.3.4315.peg.
- 3 S-Adenosyl-L-methionine <=> 3 5-Methylthioadenosine + 4 proton + Nicotianamine in the cytosol. S-adenosyl-L-methionine:S-adenosyl-L-methionine 3-amino-3-carboxypropyltransferase, encoded by ECBCE001MS16_RS12870.
- Phosphoadenosine phosphosulfate + Reduced thioredoxin => 2 proton + adenosine 3,5-bismonophosphate(4-) + Sulfite + Oxidized thioredoxin in the cytosol. RE3009C, encoded by (ECBCE001MS16_RS14520 and unknown gene) or (WP_000526492.1 or WP_000534648.1 or WP_000213028.1).
- Acetyl-CoA + L-serine => O-Acetyl-L-serine + Coenzyme A in the cytosol. Serine acetyltransferase (EC 2.3.1.30), encoded by 1116037.3.3969_1.peg.
- L-serine => Ammonium + Pyruvate in the cytosol. L-Serine Ammonia-Lyase Ec:4.3.1.17, encoded by WP_000624309.1 or WP_000622115.1 or ((ECBCE001MS16_RS14700 or ECBCE001MS16_RS16540 or ECBCE001MS16_RS09590) and (ECBCE001MS16_RS16540 or ECBCE001MS16_RS14700 or ECBCE001MS16_RS09590)).

Genes: ECBCE001MS16_RS21440, WP_000153974.1, WP_001007142.1, WP_001351729.1, ECBCE001MS16_RS00210, ECBCE001MS16_RS08190, WP_001286555.1, ECBCE001MS16_RS12870, WP_000763931.1, ECBCE001MS16_RS16010, 1116037.3.2505_5.peg, WP_000612036.1, 1116037.3.3129_18.peg, WP_000951213.1, ECBCE001MS16_RS03850, 1116037.3.4347.peg, ECBCE001MS16_RS20245, ECBCE001MS16_RS15575, ECBCE001MS16_RS25945, 1116037.3.4315.peg, ECBCE001MS16_RS10155, 1116037.3.4354.peg, ECBCE001MS16_RS23360, 1116037.3.4194_18.peg, ECBCE001MS16_RS14520, WP_000526492.1, WP_000534648.1, WP_000213028.1, ECBCE001MS16_RS14095, WP_001130210.1, 1116037.3.3969_1.peg, WP_001352864.1, ECBCE001MS16_RS22070, ECBCE001MS16_RS08730, WP_001237796.1, ECBCE001MS16_RS02645, WP_000624309.1, WP_000622115.1, ECBCE001MS16_RS14700, ECBCE001MS16_RS16540, ECBCE001MS16_RS09590

Subsystem: Methionine and cysteine metabolism